KBase model GCF_000504125.1: Histidine metabolism
Organism: Enterococcus mundtii QU 25
10 reactions and 1 gene.
The model file names no subsystems; reactions are grouped by the subsystem or pathway that their identifiers have in BiGG, VMH, KEGG or MetaCyc, so a group may be only a fragment of its pathway.

reaction | equation | compartment | EC | gene rule | PMID
rxn02853_c0: Imidazole acetaldehyde:NAD+ oxidoreductase | H2O + NAD + Imidazole acetaldehyde -> NADH + 2 H+ + 4-Imidazoleacetate | cytosol | 1.2.1.3 | EMQU_RS02365 | -
rxn00789_c0: 1-(5-phospho-D-ribosyl)-ATP:diphosphate phospho-alpha-D-ribosyl-transferase | ATP + PRPP -> PPi + H+ + Phosphoribosyl-ATP | cytosol | 2.4.2.17 | - | -
rxn02834_c0: Phosphoribosyl-ATP pyrophosphohydrolase | H2O + Phosphoribosyl-ATP -> PPi + 2 H+ + Phosphoribosyl-AMP | cytosol | 3.6.1.31 | - | -
rxn02835_c0: 1-(5-phospho-D-ribosyl)-AMP 1,6-hydrolase | H2O + Phosphoribosyl-AMP -> phosphoribosylformiminoaicar-phosphate | cytosol | 3.5.4.19 | - | -
rxn03175_c0: N-(5'-Phospho-D-ribosylformimino)-5-amino-1- (5''-phospho-D-ribosyl)-4-imidazolecarboxamide ketol-isomerase | H+ + phosphoribosylformiminoaicar-phosphate -> phosphoribulosylformimino-AICAR-phosphate | cytosol | 5.3.1.16 | - | -
rxn03135_c0: Imidazole-glycerol-3-phosphate synthase | L-Glutamine + phosphoribulosylformimino-AICAR-phosphate -> L-Glutamate + 2 H+ + D-erythro-imidazol-glycerol-phosphate + AICAR | cytosol | 2.4.2.-, 4.1.3.-, 4.3.2.10 | - | -
rxn02320_c0: 5-Amino-2-oxopentanoate:2-oxoglutarate aminotransferase | L-Glutamate + imidazole acetol-phosphate -> 2-Oxoglutarate + L-histidinol-phosphate | cytosol | 2.6.1.9 | - | -
rxn02160_c0: L-Histidinol-phosphate phosphohydrolase | H2O + L-histidinol-phosphate -> Phosphate + L-Histidinol | cytosol | 3.1.3.15 | - | -
rxn00859_c0: L-Histidinol:NAD+ oxidoreductase | H2O + 2 NAD + L-Histidinol -> 2 NADH + 3 H+ + L-Histidine | cytosol | 1.1.1.23 | - | -
rxn02473_c0: D-erythro-1-(Imidazol-4-yl)glycerol 3-phosphate hydro-lyase | D-erythro-imidazol-glycerol-phosphate -> H2O + imidazole acetol-phosphate | cytosol | 4.2.1.19 | - | -